bin89.mdl (vicru93/Community-scale-metabolic-modelling-in-AD): Murein Recycling
Organism: an organism or community that the file does not name
8 reactions and 8 genes.
The model file names no subsystems; reactions are grouped by the subsystem or pathway that their identifiers have in BiGG, VMH, KEGG or MetaCyc, so a group may be only a fragment of its pathway.

1. murein D,D-endopeptidase (murein4px4p) (periplasm) (rxn08895_c0)
   H2O + two disacharide linked murein units, tetrapeptide corsslinked tetrapeptide (A2pm->D-ala) (middle of chain) <-> two linked disacharide tetrapeptide murein units (uncrosslinked, middle of chain)  (cytosol)
   Genes: bin89.fa_assembly.RAST.CDS.1272_mRNA and bin89.fa_assembly.RAST.CDS.1272
   MetaNetX MNXR101434

2. UDP-N-acetylmuramoyl-L-alanyl-D-gamma-glutamyl-meso-2,6-diaminopimelate-D-alanine L,D-carboxypeptidase (rxn09359_c0)
   H2O + UDP-N-acetylmuramoyl-L-alanyl-D-gamma-glutamyl-meso-2,6-diaminopimelate-D-alanine <-> D-Alanine + UDP-N-acetylmuramoyl-L-alanyl-D-gamma-glutamyl-meso-2-6-diaminopimelate  (cytosol)
   Genes: bin89.fa_assembly.RAST.CDS.2286_mRNA and bin89.fa_assembly.RAST.CDS.2286
   MetaNetX MNXR136006

3. N-Acetyl-D-glucosamine(anhydrous)N-Acetylmuramyl-tripeptide amidase (rxn08073_c0)
   H2O + N-Acetyl-D-glucosamine(anhydrous)N-Acetylmuramyl-tripeptide <-> L-alanine-D-glutamate-meso-2,6-diaminoheptanedioate + N-Acetyl-D-glucosamine(anhydrous)N-Acetylmuramic acid  (cytosol)
   Genes: bin89.fa_assembly.RAST.CDS.783 and bin89.fa_assembly.RAST.CDS.783_mRNA
   MetaNetX MNXR95543

4. anhydrous-N-Acetylmuramyl-tripeptide amidase (rxn08123_c0)
   H2O + 1,6-anhydrous-N-Acetylmuramyl-tripeptide <-> L-alanine-D-glutamate-meso-2,6-diaminoheptanedioate + 1,6-anhydrous-N-Acetylmuramate  (cytosol)
   Genes: bin89.fa_assembly.RAST.CDS.783 and bin89.fa_assembly.RAST.CDS.783_mRNA
   MetaNetX MNXR95792

5. 1,6-anhydrous-N-Acetylmuramate kinase (rxn08136_c0)
   H2O + ATP + 1,6-anhydrous-N-Acetylmuramate -> ADP + MurNAc 6-phosphate  (cytosol)
   Genes: (bin89.fa_assembly.RAST.CDS.1847 and bin89.fa_assembly.RAST.CDS.1847_mRNA) or bin89.fa_assembly.RAST.CDS.1847
   MetaNetX MNXR95840

6. anhydrous-N-Acetylmuramyl-tetrapeptide amidase (rxn08124_c0)
   H2O + 1,6-anhydrous-N-Acetylmuramyl-tetrapeptide <-> L-alanine-D-glutamate-meso-2,6-diaminoheptanedioate-D-alanine + 1,6-anhydrous-N-Acetylmuramate  (cytosol)
   Genes: bin89.fa_assembly.RAST.CDS.783 and bin89.fa_assembly.RAST.CDS.783_mRNA
   MetaNetX MNXR95793

7. N-Acetyl-D-glucosamine(anhydrous)N-Acetylmuramyl-tetrapeptide amidase (rxn08076_c0)
   H2O + N-Acetyl-D-glucosamine(anhydrous)N-Acetylmuramyl-tetrapeptide <-> L-alanine-D-glutamate-meso-2,6-diaminoheptanedioate-D-alanine + N-Acetyl-D-glucosamine(anhydrous)N-Acetylmuramic acid  (cytosol)
   Genes: bin89.fa_assembly.RAST.CDS.783 and bin89.fa_assembly.RAST.CDS.783_mRNA
   MetaNetX MNXR95546

8. murein D,D-endopeptidase (murein4px4px4p) (periplasm) (rxn08898_c0)
   H2O + three disacharide linked murein units (tetrapeptide crosslinked tetrapeptide (A2pm->D-ala) & tetrapeptide corsslinked tetrapeptide (A2pm->D-ala)) (middle of chain) <-> three disacharide linked murein units (tetrapeptide crosslinked tetrapeptide (A2pm->D-ala), one uncrosslinked tetrapaptide) (middle of chain)  (cytosol)
   Genes: bin89.fa_assembly.RAST.CDS.1272_mRNA and bin89.fa_assembly.RAST.CDS.1272
   MetaNetX MNXR101437